Thiamine Metabolism in Homo sapiens
Subsystem of Recon1_RPMI1640_FVA (opencobra/cobratoolbox), a genome-scale metabolic model of Homo sapiens. It holds 5 reactions and 2 genes.

- H2O + Thiamine diphosphate => H+ + Phosphate + Thiamin monophosphate in the cytosol. Thiamin pyrophosphatase (EC 3.6.1, 3.6.1.-, 3.6.1.15), no gene assigned.
- H2O + Thiamin monophosphate => Phosphate + Thiamin in the cytosol. Thiamin phosphatase (EC 3.1.3.2), no gene assigned.
- ATP C10H12N5O13P3 + Thiamin => AMP C10H12N5O7P + H+ + Thiamine diphosphate in the cytosol. Thiamine diphosphokinase (EC 2.7.6.2), encoded by TPK1.
- ATP C10H12N5O13P3 + Thiamine diphosphate => ADP C10H12N5O10P2 + Thiamin triphosphate C12H16N4O10P3S in the cytosol. Thiamine diphosphate kinase (EC 2.7.4.15, 2.7.6.2), no gene assigned.
- H2O + Thiamin triphosphate C12H16N4O10P3S => H+ + Phosphate + Thiamine diphosphate in the cytosol. Thiamine-triphosphatase (EC 3.6.1.28), encoded by THTPA.

Genes: THTPA, TPK1